# Nitrotoluene degradation - Brucella abortus bv. 6 870
KEGG pathway babr00633
Organism: Brucella abortus bv. 6 870 (Prokaryotes > Bacteria > Alphaproteobacteria > Brucella)
Projected from a reference pathway through KEGG orthologs, so not all of it need apply to this organism.
Class: Metabolism > Xenobiotics biodegradation and metabolism

## Reactions
* Trinitrotoluene => 4-Hydroxylamino-2,6-dinitrotoluene. Trinitrotoluene + 2 NADPH + 2 H+ <=> 4-Hydroxylamino-2,6-dinitrotoluene + 2 NADP+ + H2O (R08014, EC 1.-.-.-). Catalysed by N-ethylmaleimide reductase: DO74_2746.
* Trinitrotoluene => 4-Hydroxylamino-2,6-dinitrotoluene. Trinitrotoluene + 2 NADH + 2 H+ <=> 4-Hydroxylamino-2,6-dinitrotoluene + 2 NAD+ + H2O (R08017, EC 1.-.-.-). Catalysed by N-ethylmaleimide reductase: DO74_2746.
* Trinitrotoluene => 2-Hydroxylamino-4,6-dinitrotoluene. Trinitrotoluene + 2 NADH + 2 H+ <=> 2-Hydroxylamino-4,6-dinitrotoluene + 2 NAD+ + H2O (R08042, EC 1.-.-.-). Catalysed by N-ethylmaleimide reductase: DO74_2746.
